Non-homologous end-joining - Pseudomonas sp. 31-12
KEGG pathway pssz03450
Organism: Pseudomonas sp. 31-12 (Prokaryotes > Bacteria > other Gammaproteobacteria > Pseudomonas)
Derived from the reference map by orthology, which does not show that the pathway is active here.
Only part of this genome's gene assignments is listed here.
Class: Genetic Information Processing > Replication and repair

Genes
- ligD (DJ564_12670): bifunctional non-homologous end joining protein LigD [K01971; EC 6.5.1.1]
